A KEGG organism pathway
Organism: Bacillus velezensis CAU B946 (Prokaryotes > Bacteria > Bacilli > Bacillus)
Genes are placed on KEGG's reference pathway by orthology. The organism may not use every step.

[Reaction sequence 1 (genes listed for only part of it)]
1) GTP => Formamidopyrimidine nucleoside triphosphate. GTP + H2O <=> Formamidopyrimidine nucleoside triphosphate (R00428, EC 3.5.4.16). Catalysed by GTP cyclohydrolase IA: folE (BACAU_2102).
2) Formamidopyrimidine nucleoside triphosphate => 2,5-Diaminopyrimidine nucleoside triphosphate. Formamidopyrimidine nucleoside triphosphate + H2O <=> 2,5-Diaminopyrimidine nucleoside triphosphate + Formate (R05046, EC 3.5.4.16). Catalysed by GTP cyclohydrolase IA: folE.
3) 2,5-Diaminopyrimidine nucleoside triphosphate <=> 2,5-Diamino-6-(5'-triphosphoryl-3',4'-trihydroxy-2'-oxopentyl)-amino-4-oxopyrimidine (R05048, EC 3.5.4.16). Catalysed by GTP cyclohydrolase IA: folE.
4) 2,5-Diamino-6-(5'-triphosphoryl-3',4'-trihydroxy-2'-oxopentyl)-amino-4-oxopyrimidine => 7,8-Dihydroneopterin 3'-triphosphate. 7,8-Dihydroneopterin 3'-triphosphate + H2O <=> 2,5-Diamino-6-(5'-triphosphoryl-3',4'-trihydroxy-2'-oxopentyl)-amino-4-oxopyrimidine (R04639, EC 3.5.4.16). Catalysed by GTP cyclohydrolase IA: folE.
5) 7,8-Dihydroneopterin 3'-triphosphate => Dihydroneopterin phosphate. Reaction R04638. No gene is listed for this step.
6) Dihydroneopterin phosphate => 7,8-Dihydroneopterin. Reaction R04621. No gene is listed for this step.
- Alternative to steps 5-6: 7,8-Dihydroneopterin 3'-triphosphate => 7,8-Dihydroneopterin. 7,8-Dihydroneopterin 3'-triphosphate + 3 H2O <=> 7,8-Dihydroneopterin + 3 Orthophosphate (R04620, EC 3.1.3.1). Catalysed by alkaline phosphatase: phoA (BACAU_0927); alkaline phosphatase D: phoD (BACAU_0234).
7) 7,8-Dihydroneopterin => 6-(Hydroxymethyl)-7,8-dihydropterin. 7,8-Dihydroneopterin <=> Glycolaldehyde + 6-(Hydroxymethyl)-7,8-dihydropterin (R03504, EC 4.1.2.25). Catalysed by 7,8-dihydroneopterin aldolase/epimerase/oxygenase: folB (BACAU_0079).
8) 6-(Hydroxymethyl)-7,8-dihydropterin => 6-Hydroxymethyl-7,8-dihydropterin diphosphate. ATP + 6-(Hydroxymethyl)-7,8-dihydropterin <=> AMP + 6-Hydroxymethyl-7,8-dihydropterin diphosphate (R03503, EC 2.7.6.3). Catalysed by 2-amino-4-hydroxy-6-hydroxymethyldihydropteridine diphosphokinase: folK (BACAU_0080).
9) From the product of step 7: 6-(Hydroxymethyl)-7,8-dihydropterin => Dihydropteroate. 6-(Hydroxymethyl)-7,8-dihydropterin + 4-Aminobenzoate <=> Dihydropteroate + H2O (R03066, EC 2.5.1.15). Catalysed by dihydropteroate synthase: sul (BACAU_0078).
10) From the product of step 8: 6-Hydroxymethyl-7,8-dihydropterin diphosphate => Dihydropteroate. 6-Hydroxymethyl-7,8-dihydropterin diphosphate + 4-Aminobenzoate <=> Diphosphate + Dihydropteroate (R03067, EC 2.5.1.15). Catalysed by dihydropteroate synthase: sul.
11) Dihydropteroate => Dihydrofolate. ATP + Dihydropteroate + L-Glutamate <=> ADP + Orthophosphate + Dihydrofolate (R02237, EC 6.3.2.12, 6.3.2.17). Catalysed by dihydrofolate synthase / folylpolyglutamate synthase: folC (BACAU_2530).
12) Dihydrofolate <=> Tetrahydrofolate. Tetrahydrofolate + NAD+ <=> Dihydrofolate + NADH + H+ (R00936, EC 1.5.1.3). Catalysed by dihydrofolate reductase: dfrA (BACAU_2002). Alternatively: Tetrahydrofolate + NADP+ <=> Dihydrofolate + NADPH + H+ (R00939, EC 1.5.1.3). Catalysed by dihydrofolate reductase: dfrA.

[Reaction sequence 2]
1) GTP => Formamidopyrimidine nucleoside triphosphate. Reaction R00428 (folE), as in step 1 of reaction sequence 1.
2) Formamidopyrimidine nucleoside triphosphate => 2,5-Diaminopyrimidine nucleoside triphosphate. Reaction R05046 (folE), as in step 2 of reaction sequence 1.
3) 2,5-Diaminopyrimidine nucleoside triphosphate => 2,5-Diamino-6-(5'-triphosphoryl-3',4'-trihydroxy-2'-oxopentyl)-amino-4-oxopyrimidine. Reaction R05048 (folE), as in step 3 of reaction sequence 1.
4) 2,5-Diamino-6-(5'-triphosphoryl-3',4'-trihydroxy-2'-oxopentyl)-amino-4-oxopyrimidine => 7,8-Dihydroneopterin 3'-triphosphate. Reaction R04639 (folE), as in step 4 of reaction sequence 1.
5) 7,8-Dihydroneopterin 3'-triphosphate => 6-Carboxy-5,6,7,8-tetrahydropterin. 7,8-Dihydroneopterin 3'-triphosphate + H2O <=> 6-Carboxy-5,6,7,8-tetrahydropterin + Acetaldehyde + Triphosphate (R09959, EC 4.1.2.50). Catalysed by 6-pyruvoyltetrahydropterin/6-carboxytetrahydropterin synthase: queD (BACAU_1327).
6) 6-Carboxy-5,6,7,8-tetrahydropterin => 7-Carboxy-7-carbaguanine. 6-Carboxy-5,6,7,8-tetrahydropterin <=> 7-Carboxy-7-carbaguanine + Ammonia (R10002, EC 4.3.99.3). Catalysed by 7-carboxy-7-deazaguanine synthase: queE (BACAU_1328).
7) 7-Carboxy-7-carbaguanine => 7-Cyano-7-carbaguanine. 2 ATP + Ammonia + 7-Carboxy-7-carbaguanine <=> 2 AMP + 2 Diphosphate + 7-Cyano-7-carbaguanine (R09978, EC 6.3.4.20). Catalysed by 7-cyano-7-deazaguanine synthase: queC (BACAU_1326).
8) 7-Cyano-7-carbaguanine => 7-Aminomethyl-7-carbaguanine. 7-Aminomethyl-7-carbaguanine + 2 NADP+ <=> 7-Cyano-7-carbaguanine + 2 NADPH + 2 H+ (R07605, EC 1.7.1.13). Catalysed by 7-cyano-7-deazaguanine reductase: queF (BACAU_1329).

[Further reactions]
- GTP => 2,5-Diamino-6-(5-phospho-D-ribosylamino)pyrimidin-4(3H)-one. GTP + 4 H2O <=> Formate + 2,5-Diamino-6-(5-phospho-D-ribosylamino)pyrimidin-4(3H)-one + 2 Orthophosphate (R00425, EC 3.5.4.25). Catalysed by 3,4-dihydroxy 2-butanone 4-phosphate synthase / GTP cyclohydrolase II: ribA (BACAU_2150).
- 7,8-Dihydroneopterin 3'-triphosphate => 6-Pyruvoyltetrahydropterin. 7,8-Dihydroneopterin 3'-triphosphate <=> 6-Pyruvoyltetrahydropterin + Triphosphate (R04286, EC 4.2.3.12). Catalysed by 6-pyruvoyltetrahydropterin/6-carboxytetrahydropterin synthase: queD.
- GTP => (8S)-3',8-Cyclo-7,8-dihydroguanosine 5'-triphosphate. GTP + S-Adenosyl-L-methionine + Reduced acceptor <=> (8S)-3',8-Cyclo-7,8-dihydroguanosine 5'-triphosphate + 5'-Deoxyadenosine + L-Methionine + Acceptor (R09394, EC 4.1.99.22). Catalysed by GTP 3',8-cyclase: moaA (BACAU_3421).
- (8S)-3',8-Cyclo-7,8-dihydroguanosine 5'-triphosphate => Precursor Z. (8S)-3',8-Cyclo-7,8-dihydroguanosine 5'-triphosphate + H2O <=> Precursor Z + Diphosphate (R11372, EC 4.6.1.17). Catalysed by cyclic pyranopterin monophosphate synthase: moaC (BACAU_0552).
- 7,8-Dihydroneopterin => 7,8-Dihydroxanthopterin. 7,8-Dihydroneopterin + Oxygen <=> 7,8-Dihydroxanthopterin + Formate + Glycolaldehyde (R11037, EC 1.13.11.81). Catalysed by 7,8-dihydroneopterin aldolase/epimerase/oxygenase: folB.
- 7,8-Dihydroneopterin <=> 7,8-Dihydromonapterin (R11073, EC 5.1.99.8). Catalysed by 7,8-dihydroneopterin aldolase/epimerase/oxygenase: folB.
- Dihydrofolate <=> Folate. Dihydrofolate + NAD+ <=> Folate + NADH + H+ (R02235, EC 1.5.1.3). Catalysed by dihydrofolate reductase: dfrA.
- Folate => Tetrahydrofolate. Tetrahydrofolate + 2 NAD+ <=> Folate + 2 NADH + 2 H+ (R00937, EC 1.5.1.3). Catalysed by dihydrofolate reductase: dfrA.
- Tetrahydrofolate <=> THF-L-glutamate. ATP + Tetrahydrofolate + L-Glutamate <=> ADP + Orthophosphate + THF-L-glutamate (R00942, EC 6.3.2.17). Catalysed by dihydrofolate synthase / folylpolyglutamate synthase: folC.
- Folate => Tetrahydrofolate. Tetrahydrofolate + 2 NADP+ <=> Folate + 2 NADPH + 2 H+ (R00940, EC 1.5.1.3). Catalysed by dihydrofolate reductase: dfrA.
- Dihydrofolate <=> Folate. Dihydrofolate + NADP+ <=> Folate + NADPH + H+ (R02236, EC 1.5.1.3). Catalysed by dihydrofolate reductase: dfrA.
- 7,8-Dihydrobiopterin => Tetrahydrobiopterin. Tetrahydrobiopterin + NADP+ <=> 7,8-Dihydrobiopterin + NADPH + H+ (R11765, EC 1.5.1.3). Catalysed by dihydrofolate reductase: dfrA.
- 4-Amino-4-deoxychorismate => 4-Aminobenzoate. 4-Amino-4-deoxychorismate <=> 4-Aminobenzoate + Pyruvate (R05553, EC 4.1.3.38). Catalysed by 4-amino-4-deoxychorismate lyase: pabC (BACAU_0077).
- Chorismate => 4-Amino-4-deoxychorismate. Chorismate + 2 L-Glutamine + H2O <=> 4-Amino-4-deoxychorismate + 2 L-Glutamate + Ammonia (R12939, EC 2.6.1.123). Catalysed by 4-amino-4-deoxychorismate synthase (2-amino-4-deoxychorismate-forming) component II: pabA (BACAU_0076); 4-amino-4-deoxychorismate synthase (2-amino-4-deoxychorismate-forming) component I: pabB (BACAU_0075).
- THF-polyglutamate <=> THF-polyglutamate. ATP + THF-polyglutamate(n) + L-Glutamate <=> ADP + Orthophosphate + THF-polyglutamate(n+1) (R04241, EC 6.3.2.17). Catalysed by dihydrofolate synthase / folylpolyglutamate synthase: folC.

[Other genes on the map]
- [EC:3.1.3.1]

The pathway described above: Folate biosynthesis - Bacillus velezensis CAU B946
KEGG pathway baq00790
Class: Metabolism > Metabolism of cofactors and vitamins

[Modules complete in this genome]
- Tetrahydrofolate biosynthesis, GTP => THF (M00126)
- Molybdenum cofactor biosynthesis, GTP => molybdenum cofactor (M00880)
- PreQ1 biosynthesis, GTP => 7-Aminomethyl-7-deazaguanine (M00988)
